One subsystem of iMF217_v2 (mfondi/CDKL5_recombinant_production), a genome-scale metabolic model of an organism or community that the file does not name: 12 reactions and 11 genes.
The model file names no subsystems; reactions are grouped by the subsystem or pathway that their identifiers have in BiGG, VMH, KEGG or MetaCyc, so a group may be only a fragment of its pathway.

1. Isocitrate:NADP+ oxidoreductase (decarboxylating), EC 1.1.1.42
   NADP + Isocitrate ⇌ NADPH + H+ + Oxalosuccinate  (cytosol)
   Genes: PSHA_RS06415 and PSHA_RS08470
   Note: KEGG_RID:R01899
PROTEIN_CLASS:1.1.1.42

2. Oxalosuccinate:NADP+ oxidoreductase (decarboxylating), EC 1.1.1.42, 4.1.1.-
   H+ + Oxalosuccinate → CO2 + 2-Oxoglutarate  (cytosol)
   Genes: PSHA_RS06415 and PSHA_RS08470
   Note: KEGG_RID:R00268
PROTEIN_CLASS:1.1.1.42

3. Isocitrate:NAD+ oxidoreductase (decarboxylating), EC 1.1.1.286, 1.1.1.41
   NAD + Isocitrate ⇌ NADH + CO2 + 2-Oxoglutarate  (cytosol)
   Genes: PSHA_RS17080
   Note: KEGG_RID:R00709
PROTEIN_CLASS:1.1.1.41

4. 2-Oxoglutarate:Thiamin diphosphate 2-oxidoreductase(decarboxylating, EC 1.2.4.2
   2-Oxoglutarate + TPP + H+ → CO2 + 3-Carboxy-1-hydroxypropyl-ThPP  (cytosol)
   Genes: PSHA_RS08075
   Note: KEGG_RID:R00621
PROTEIN_CLASS:1.2.4.2

5. 3-Carboxy-1-hydroxypropyl-ThPP:lipoamde, EC 1.2.4.2
   Lipoamide + 3-Carboxy-1-hydroxypropyl-ThPP ⇌ TPP + S-Succinyldihydrolipoamide  (cytosol)
   Genes: PSHA_RS08075
   Note: KEGG_RID:R03316
PROTEIN_CLASS:1.2.4.2

6. succinyl-CoA:enzyme N6-(dihydrolipoyl)lysine S-succinyltransferase, EC 2.3.1.61
   Succinyl-CoA + Dihydrolipoamide ⇌ CoA + S-Succinyldihydrolipoamide  (cytosol)
   Genes: PSHA_RS08070
   Note: KEGG_RID:R02570
PROTEIN_CLASS:2.3.1.61

7. (S)-malate:NAD+ oxidoreductase, EC 1.1.1.299, 1.1.1.37
   NAD + L-Malate ⇌ NADH + Oxaloacetate + H+  (cytosol)
   Genes: PSHA_RS13080
   Note: KEGG_RID:R00342

8. Citrate oxaloacetate-lyase ((pro-3S)-CH2COO- -> acetyl-CoA), EC 2.3.3.1, 2.3.3.16, 2.3.3.3
   CoA + H+ + Citrate ⇌ H2O + Acetyl-CoA + Oxaloacetate  (cytosol)
   Genes: PSHA_RS08100
   Note: KEGG_RID:R00351
PROTEIN_CLASS:2.3.3.3

9. (S)-Malate hydro-lyase, EC 4.2.1.2
   L-Malate → H2O + Fumarate  (cytosol)
   Genes: PSHA_RS05785
   Note: KEGG_RID:R01082

10. Succinate:CoA ligase (ADP-forming), EC 6.2.1.5
   ATP + CoA + Succinate → ADP + Phosphate + Succinyl-CoA  (cytosol)
   Genes: PSHA_RS08065 and PSHA_RS08060
   Note: KEGG_RID:R00405
PROTEIN_CLASS:6.2.1.5

11. citrate hydro-lyase, EC 4.2.1.3, 4.2.1.4
   Citrate ⇌ H2O + cis-Aconitate  (cytosol)
   Genes: PSHA_RS00810
   Note: KEGG_RID:R01325
PROTEIN_CLASS:4.2.1.3

12. isocitrate hydro-lyase, EC 4.2.1.3
   Isocitrate ⇌ H2O + cis-Aconitate  (cytosol)
   Genes: PSHA_RS00810
   Note: KEGG_RID:R01900
PROTEIN_CLASS:4.2.1.3

Subsystem: Citrate cycle (TCA cycle)